KBase model GCF_000235605.1: Porphyrin and chlorophyll metabolism
Organism: Desulfosporosinus orientis DSM 765
33 reactions and 30 genes.
The model file names no subsystems; reactions are grouped by the subsystem or pathway that their identifiers have in BiGG, VMH, KEGG or MetaCyc, so a group may be only a fragment of its pathway.

reaction | equation | compartment | EC | gene rule | PMID
rxn02775_c0: S-Adenosyl-L-methionine:precorrin-4 C20-methyltransferase | S-Adenosyl-L-methionine + Precorrin 2 <-> S-Adenosyl-homocysteine + H+ + Precorrin 3A | cytosol | 2.1.1.130 | DESOR_RS13430 | -
rxn04048_c0: cobalt-precorrin-4 methyltransferase | S-Adenosyl-L-methionine + Cobalt-precorrin 4 <-> S-Adenosyl-homocysteine + H+ + Cobalt-precorrin 5 | cytosol | 2.1.1.133 | DESOR_RS13435 | -
rxn03514_c0: S-adenosyl-L-methionine:precorrin-4 C11 methyltransferase | S-Adenosyl-L-methionine + Precorrin 4 <-> S-Adenosyl-homocysteine + H+ + Precorrin 5 | cytosol | 2.1.1.133 | DESOR_RS13435 | -
rxn03513_c0: S-Adenosyl-L-methionine:precorrin-3B C17-methyltransferase | S-Adenosyl-L-methionine + Precorrin 3B <-> S-Adenosyl-homocysteine + 2 H+ + Precorrin 4 | cytosol | 2.1.1.131 | DESOR_RS13445 | -
rxn04047_c0: precorrin-3B C17-methyltransferase | S-Adenosyl-L-methionine + Cobalt-precorrin 3 <-> S-Adenosyl-homocysteine + Cobalt-precorrin 4 | cytosol | 2.1.1.131 | DESOR_RS13445 | -
rxn03535_c0: ATP:cob(I)yrinic acid-a,c-diamide Cobeta-adenosyltransferase | ATP + H+ + Cob(I)yrinate diamide <-> Triphosphate + Adenosyl cobyrinate diamide | cytosol | 2.5.1.17 | DESOR_RS07475 and DESOR_RS13480 and DESOR_RS01975 and DESOR_RS16255 and DESOR_RS20260 | -
rxn05029_c0: ATP:cobinamide Cobeta-adenosyltransferase | ATP + H+ + Cobinamide <-> Triphosphate + Adenosyl cobinamide | cytosol | 2.5.1.17 | DESOR_RS07475 and DESOR_RS13480 and DESOR_RS16255 and DESOR_RS01975 and DESOR_RS20260 | -
rxn03536_c0: Adenosyl cobinamide kinase | ATP + Adenosyl cobinamide <-> ADP + H+ + Adenosyl cobinamide phosphate | cytosol | 2.7.1.156 | DESOR_RS07050 | -
rxn04384_c0: adenosylcobyric acid:(R)-1-aminopropan-2-yl phosphate ligase | ATP + (R)-1-Aminopropan-2-yl phosphate + Adenosylcobyric acid <-> ADP + Phosphate + H+ + Adenosyl cobinamide phosphate | cytosol | 6.3.1.10 | DESOR_RS13470 | -
rxn03537_c0: Adenosyl cobinamide phosphate guanyltransferase | GTP + Adenosyl cobinamide phosphate <-> PPi + H+ + Adenosylcobinamide-GDP | cytosol | 2.7.7.62 | DESOR_RS07050 | -
rxn03538_c0: Adenosylcobalamin 5'-phosphate synthase | alpha-Ribazole + Adenosylcobinamide-GDP <-> H+ + GMP + Calomide | cytosol | 2.7.8.26 | DESOR_RS07045 and DESOR_RS12020 | -
rxn04413_c0: rxn04413 | GTP + Adenosyl cobinamide <-> GDP + H+ + Adenosyl cobinamide phosphate | cytosol | 2.7.1.156 | DESOR_RS07050 | -
rxn05054_c0: adenosylcobyric acid:(R)-1-aminopropan-2-ol ligase (ADP-forming) | ATP + 1-Aminopropan-2-ol + Adenosylcobyric acid <-> ADP + Phosphate + H+ + Adenosyl cobinamide | cytosol | 6.3.1.10 | DESOR_RS13470 | -
rxn03540_c0: adenosylcobyric acid synthase (glutamine-hydrolysing) | 4 H2O + 4 ATP + 4 L-Glutamine + Adenosyl cobyrinate diamide <-> 4 ADP + 4 Phosphate + 4 L-Glutamate + 4 H+ + Adenosylcobyric acid | cytosol | 6.3.5.10 | DESOR_RS13465 | -
rxn06937_c0: L-Glutamate:tRNA(Glu) ligase (AMP-forming) | ATP + L-Glutamate + tRNA-Glu -> PPi + AMP + H+ + L-Glutamyl-tRNA-Glu | cytosol | 6.1.1.17, 6.1.1.24 | DESOR_RS01090 and DESOR_RS21520 | -
rxn06591_c0: L-glutamate-semialdehyde: NADP+ oxidoreductase(L-glutamyl-tRNA(Glu)-forming) | NADPH + H+ + L-Glutamyl-tRNA-Glu <-> NADP + L-Glutamate1-semialdehyde + tRNA-Glu | cytosol | 1.2.1.70 | DESOR_RS06405 | -
rxn01629_c0: (S)-4-Amino-5-oxopentanoate 4,5-aminomutase | 5-Aminolevulinate <-> L-Glutamate1-semialdehyde | cytosol | 5.4.3.8 | DESOR_RS06440 | -
rxn00029_c0: 5-aminolevulinate hydro-lyase (adding 5-aminolevulinate and cyclizing; porphobilinogen-forming) | 2 5-Aminolevulinate -> 2 H2O + H+ + Porphobilinogen | cytosol | 4.2.1.24 | DESOR_RS06425 | -
rxn00060_c0: porphobilinogen:(4-[2-carboxyethyl]-3-[carboxymethyl]pyrrol-2-yl)methyltransferase (hydrolysing) | H2O + 4 Porphobilinogen -> 4 NH3 + Hydroxymethylbilane | cytosol | 2.5.1.61, 4.3.1.8 | DESOR_RS06410 | -
rxn02264_c0: Hydroxymethylbilane hydro-lyase(cyclizing) | Hydroxymethylbilane <-> H2O + UroporphyrinogenIII | cytosol | 4.2.1.75 | DESOR_RS06415 | -
rxn02288_c0: Uroporphyrinogen-III carboxy-lyase | 4 H+ + UroporphyrinogenIII -> 4 CO2 + CoproporphyrinogenIII | cytosol | 4.1.1.37 | - | -
rxn02303_c0: Coproporphyrinogen:oxygen oxidoreductase(decarboxylating) | O2 + 2 H+ + CoproporphyrinogenIII <-> 2 H2O + 2 CO2 + ProtoporphyrinogenIX | cytosol | 1.3.3.3 | DESOR_RS24110 | -
rxn02304_c0: Protoporphyrinogen-IX:oxygen oxidoreductase | 3 O2 + 2 ProtoporphyrinogenIX -> 6 H2O + 2 Protoporphyrin | cytosol | 1.3.3.4 | - | -
rxn00224_c0: protoheme ferro-lyase (protoporphyrin-forming) | Protoporphyrin + Fe2+ -> Heme + 2 H+ | cytosol | 4.99.1.1 | - | -
rxn04385_c0: L-threonine-O-3-phosphate carboxy-lyase | H+ + L-Threonine phosphate -> CO2 + (R)-1-Aminopropan-2-yl phosphate | cytosol | 4.1.1.81 | DESOR_RS13490 | -
rxn04052_c0: precorrin-8X methylmutase | 2 H+ + Cobalt-precorrin 8 <-> Cobyrinate | cytosol | 5.4.1.2, 5.4.99.60 | DESOR_RS13460 | -
rxn00074_c0: cob(I)alamin:NAD+ oxidoreductase | NAD + H+ + 2 Cbl <-> NADH + 2 Vitamin B12r | cytosol | 1.16.1.4 | DESOR_RS08010 and DESOR_RS26040 and DESOR_RS09385 | -
rxn02897_c0: Nicotinate-nucleotide:dimethylbenzimidazole phospho-D-ribosyltransferase | Nicotinate ribonucleotide + Dimethylbenzimidazole <-> H+ + Niacin + alpha-Ribazole 5'-phosphate | cytosol | 2.4.2.21 | DESOR_RS07055 and DESOR_RS12025 | -
rxn03150_c0: alpha-ribazole 5-phosphate phosphatase | H2O + alpha-Ribazole 5'-phosphate -> Phosphate + alpha-Ribazole | cytosol | 3.1.3.73 | DESOR_RS06275 | -
rxn03512_c0: Precorrin 8X 11,12-methylmutase | 3 H+ + Precorrin 8 <-> Hydrogenobyrinate | cytosol | 5.4.1.2, 5.4.99.61 | DESOR_RS13460 | -
rxn02774_c0: S-Adenosyl-L-methionine:uroporphyrin-III C-methyltransferase | NAD + Precorrin 2 -> NADH + 2 H+ + Sirohydrochlorin | cytosol | 1.3.1.76 | - | -
rxn04045_c0: sirohydrochlorin cobalt-lyase | Co2+ + Sirohydrochlorin <-> 2 H+ + Cobalt-precorrin 2 | cytosol | 4.99.1.3 | DESOR_RS13455 | -
rxn02056_c0: S-Adenosyl-L-methionine:uroporphyrin-III C-methyltransferase | Sirohydrochlorin + Fe2+ -> 2 H+ + Siroheme | cytosol | 4.99.1.4 | - | -